Genome-scale model of Yarrowia lipolytica W29 (Wheeldon-Lab/iyali26_gem): Fatty acid biosynthesis
Organism: Yarrowia lipolytica
18 reactions and 9 genes.

- ATP + acetyl-CoA + bicarbonate -> phosphate + ADP + malonyl-CoA in the mitochondria. acetyl-Coa carboxylase (EC 6.4.1.2), encoded by YALI1_C15991g [YALI1C15991g].
- ACP1 + malonyl-CoA <-> CoA + carboxyacetyl-ACP in the mitochondria. malonyl-CoA-ACP transacylase (EC 2.3.1.39, 1.3.1.104), encoded by (YALI1_F38317g [YALI1F38317g] and YALI1_A20089g [YALI1A20089g] and YALI1_C26939g [YALI1C26939g] and YALI1_D18037g [YALI1D18037g]) or (YALI1_D32594g [YALI1D32594g] and YALI1_F37498g [YALI1F37498g] and YALI1_E22262g [YALI1E22262g]).
- H+_p+1 + acetyl-ACP + carboxyacetyl-ACP -> CO2 + ACP1 + acetoacetyl-ACP in the mitochondria. B-ketoacyl-ACP synthase (acetoacetyl-ACP), encoded by YALI1_F38317g [YALI1F38317g] and YALI1_D18037g [YALI1D18037g].
- H+_p+1 + NADPH + acetoacetyl-ACP -> NADP(+) + 3-hydroxybutanoyl-ACP in the mitochondria. 3-oxoacyl-ACP reductase (3-hydroxybutanoyl-ACP), encoded by YALI1_F37498g [YALI1F37498g].
- 3-hydroxybutanoyl-ACP <-> H2O + trans-but-2-enoyl-ACP in the mitochondria. 3-hydroxyacyl-thioester dehydratase (trans-but-2-enoyl-ACP), encoded by YALI1_A20089g [YALI1A20089g].
- H+_p+1 + NADPH + trans-but-2-enoyl-ACP -> NADP(+) + butanoyl-ACP in the mitochondria. enoyl-ACP reductase (butanoyl-ACP) (EC 1.3.1.104), encoded by YALI1_C26939g [YALI1C26939g].
- H+_p+1 + carboxyacetyl-ACP + butanoyl-ACP -> CO2 + ACP1 + 3-oxo-hexanoyl-ACP in the mitochondria. B-ketoacyl-ACP synthase (3-oxo-hexanoyl-ACP), encoded by YALI1_F38317g [YALI1F38317g] and YALI1_D18037g [YALI1D18037g].
- H+_p+1 + NADPH + 3-oxo-hexanoyl-ACP -> NADP(+) + 3-hydroxyhexanoyl-ACP in the mitochondria. 3-oxoacyl-ACP reductase (3-hydroxyhexanoyl-ACP), encoded by YALI1_F37498g [YALI1F37498g].
- 3-hydroxyhexanoyl-ACP <-> H2O + trans-hex-2-enoyl-ACP in the mitochondria. 3-hydroxyacyl-thioester dehydratase (trans-hex-2-enoyl-ACP), encoded by YALI1_A20089g [YALI1A20089g].
- H+_p+1 + NADPH + trans-hex-2-enoyl-ACP -> NADP(+) + hexanoyl-ACP in the mitochondria. enoyl-ACP reductase (hexanoyl-ACP) (EC 1.3.1.104), encoded by YALI1_C26939g [YALI1C26939g].
- H+_p+1 + carboxyacetyl-ACP + hexanoyl-ACP -> CO2 + ACP1 + 3-oxo-octanoyl-ACP in the mitochondria. B-ketoacyl-ACP synthase (3-oxo-octanoyl-ACP), encoded by YALI1_F38317g [YALI1F38317g] and YALI1_D18037g [YALI1D18037g].
- H+_p+1 + NADPH + 3-oxo-octanoyl-ACP -> NADP(+) + 3-hydroxyoctanoyl-ACP in the mitochondria. 3-oxoacyl-ACP reductase (3-hydroxyoctanoyl-ACP), encoded by YALI1_F37498g [YALI1F37498g].
- 3-hydroxyoctanoyl-ACP <-> H2O + trans-oct-2-enoyl-ACP in the mitochondria. 3-hydroxyacyl-thioester dehydratase (trans-oct-2-enoyl-ACP), encoded by YALI1_A20089g [YALI1A20089g].
- H+_p+1 + NADPH + trans-oct-2-enoyl-ACP -> NADP(+) + octanoyl-ACP in the mitochondria. enoyl-ACP reductase (octanoyl-ACP) (EC 1.3.1.104), encoded by YALI1_C26939g [YALI1C26939g].
- acetyl-CoA + ACP1 <-> CoA + acetyl-ACP in the mitochondria. acetyl-CoA ACP transacylase (EC 2.3.1.38, 1.3.1.104, 2.3.1.39), encoded by (YALI1_F38317g [YALI1F38317g] and YALI1_A20089g [YALI1A20089g] and YALI1_C26939g [YALI1C26939g] and YALI1_D18037g [YALI1D18037g]) or (YALI1_D32594g [YALI1D32594g] and YALI1_F37498g [YALI1F37498g] and YALI1_E22262g [YALI1E22262g]).
- acetyl-CoA + ATP + bicarbonate -> phosphate + ADP + malonyl-CoA in the cytoplasm. acetyl-CoA carboxylase (EC 6.4.1.2), encoded by YALI1_C15991g [YALI1C15991g] and YALI1_E35955g [YALI1E35955g].
- acetyl-CoA + malonate <-> acetate + malonyl-CoA + 3 H+_p+1 in the cytoplasm. Acetyl-CoA:malonate CoA-transferase, no gene assigned.
- pyruvate + malonyl-CoA + 5 H+_p+1 <-> acetyl-CoA + oxaloacetate in the cytoplasm. malonyl-CoA:pyruvate carboxytransferase, no gene assigned.